One subsystem of GCA_000011065.1 (dienerlab/2026_strain_course), a genome-scale metabolic model of an organism or community that the file does not name: 19 reactions and 8 genes.

- 2-Oxoglutarate + L-Leucine <-> L-Glutamate + 4MOP in the cytosol. L-Leucine:2-oxoglutarate aminotransferase (EC 2.6.1.42), encoded by AE015928_1_3994.
- 2-Oxoglutarate + L-Valine <-> L-Glutamate + 3-Methyl-2-oxobutanoate in the cytosol. L-Valine:2-oxoglutarate aminotransferase (EC 2.6.1.42), encoded by AE015928_1_3994.
- 2-Oxoglutarate + L-Isoleucine <-> L-Glutamate + 3MOP in the cytosol. L-Isoleucine:2-oxoglutarate aminotransferase (EC 2.6.1.42), encoded by AE015928_1_3994.
- 2,3-Dihydroxy-isovalerate -> H2O + 3-Methyl-2-oxobutanoate in the cytosol. 2,3-Dihydroxy-3-methylbutanoate hydro-lyase (EC 4.2.1.9), encoded by AE015928_1_2135.
- (2R)-2,3-dihydroxy-3-methylbutanoate -> H2O + 3-Methyl-2-oxobutanoate in the cytosol. (R)-2,3-Dihydroxy-3-methylbutanoate hydro-lyase (EC 4.2.1.9), encoded by AE015928_1_2135.
- 2 Pyruvate + H+ -> CO2 + ALCTT in the cytosol. pyruvate:pyruvate acetaldehydetransferase (decarboxylating) (EC 2.2.1.6), encoded by AE015928_1_2134.
- ALCTT + TPP <-> Pyruvate + 2-Hydroxyethyl-ThPP in the cytosol. 2-Acetolactate pyruvate-lyase (carboxylating) (EC 2.2.1.6), encoded by AE015928_1_2134.
- Pyruvate + H+ + TPP -> CO2 + 2-Hydroxyethyl-ThPP in the cytosol. pyruvate:thiamin diphosphate acetaldehydetransferase (decarboxylating) (EC 2.2.1.6), encoded by AE015928_1_2134.
- 2-Hydroxyethyl-ThPP + 2-Oxobutyrate <-> TPP + 2-Aceto-2-hydroxybutanoate in the cytosol. (S)-2-Aceto-2-hydroxybutanoate pyruvate-lyase (carboxylating) (EC 2.2.1.6), encoded by AE015928_1_2134.
- TPP + (2S)-2-hydroxy-2-methyl-3-oxobutanoate <-> Pyruvate + 2-Hydroxyethyl-ThPP in the cytosol. (S)-2-Acetolactate pyruvate-lyase (carboxylating) (EC 2.2.1.6), encoded by AE015928_1_2134.
- Pyruvate + H2O + Acetyl-CoA -> H+ + CoA + D-Citramalate in the cytosol. rxn05109 (EC 2.3.3.21), encoded by AE015928_1_1907 or AE015928_1_1910.
- D-Citramalate <-> H2O + Citraconate in the cytosol. (R)-2-Methylmalate hydro-lyase (EC 4.2.1.35), encoded by AE015928_1_1908 and AE015928_1_1909.
- H2O + Citraconate <-> D-erythro-3-Methylmalate in the cytosol. rxn02751, encoded by AE015928_1_1909.
- NAD + D-erythro-3-Methylmalate -> CO2 + NADH + 2-Oxobutyrate in the cytosol. (2R,3S)-3-methylmalate:NAD+ oxidoreductase (EC 1.1.1.85), encoded by AE015928_1_1906.
- Pyruvate + H+ + 2-Oxobutyrate -> CO2 + 2-Aceto-2-hydroxybutanoate in the cytosol. pyruvate:2-oxobutanoate acetaldehydetransferase (decarboxylating) (EC 2.2.1.6), encoded by AE015928_1_2134.
- H+ + NADPH + 2-Aceto-2-hydroxybutanoate <-> NADP + 2,3-Dihydroxy-3-methylvalerate in the cytosol. ketol-acid reductoisomerase (2-Acetolactate) (EC 1.1.1.383), no gene assigned.
- 2,3-Dihydroxy-3-methylvalerate -> H2O + 3MOP in the cytosol. (R)-2,3-Dihydroxy-3-methylpentanoate hydro-lyase (EC 4.2.1.9), encoded by AE015928_1_2135.
- 2,3-Dihydroxy-3-methylvalerate -> H2O + (R)-2-Oxo-3-methylpentanoate in the cytosol. dihydroxy-acid dehydratase (2,3-dihydroxy-3-methylpentanoate) (EC 4.2.1.9), encoded by AE015928_1_2135.
- 2 Pyruvate + H+ -> CO2 + (2S)-2-hydroxy-2-methyl-3-oxobutanoate in the cytosol. pyruvate:pyruvate acetaldehydetransferase (decarboxylating) (EC 2.2.1.6), encoded by AE015928_1_2134.

Subsystem: L-isoleucine biosynthesis II